One subsystem of Clostridium_sp_M62 (aitorres2/Analysis-of-Metabolic-Interactions-in-a-Synthetic-Consortium-Including-Butyrogenic-Gut-Microbes), a genome-scale metabolic model of an organism or community that the file does not name: 7 reactions and 5 genes.

1. UTP:N-acetyl-alpha-D-glucosamine-1-phosphate uridylyltransferase, EC 2.7.7.23
   UTP + N-Acetyl-D-glucosamine1-phosphate <=> PPi + UDP-N-acetylglucosamine  (cytosol)

2. Phosphoenolpyruvate:UDP-N-acetyl-D-glucosamine 1-carboxyvinyl-transferase, EC 2.5.1.7
   Phosphoenolpyruvate + UDP-N-acetylglucosamine => Phosphate + UDP-N-acetylglucosamine enolpyruvate  (cytosol)
   Genes: contig_35_175665_174418 or contig_37_70901_69663
   KEGG R00660; MetaNetX MNXR105032

3. UDP-N-acetylmuramate:NADP+ oxidoreductase, EC 1.3.1.98, 1.1.1.158
   H+ + NADH + UDP-N-acetylglucosamine enolpyruvate => NAD + UDP-MurNAc  (cytosol)
   Genes: contig_12_432198_431245
   MetaNetX MNXR108012

4. UDP-N-acetylmuramate:NADP+ oxidoreductase, EC 1.3.1.98, 1.1.1.158
   H+ + NADPH + UDP-N-acetylglucosamine enolpyruvate => NADP + UDP-MurNAc  (cytosol)
   Genes: contig_12_432198_431245
   MetaNetX MNXR105041

5. N-Acetyl-D-glucosamine-6-phosphate amidohydrolase, EC 3.5.1.25, 3.5.1.80
   H2O + N-Acetyl-D-glucosamine 6-phosphate => Acetate + D-Glucosamine phosphate  (cytosol)
   Genes: contig_24_124472_123483
   KEGG R02059; MetaNetX MNXR95528

6. N-Acetyl-D-galactosamine 6-phosphate amidohydrolase, EC 3.5.1.25, 3.5.1.80
   H2O + N-Acetyl-D-galactosamine 6-phosphate <=> Acetate + D-Galactosamine 6-phosphate  (cytosol)
   Genes: contig_24_124472_123483
   KEGG R05168; MetaNetX MNXR109369

7. D-Glucosamine 1-phosphate 1,6-phosphomutase, EC 5.4.2.10
   D-Glucosamine1-phosphate <=> D-Glucosamine phosphate  (cytosol)
   Genes: contig_34_102331_100994
   KEGG R02060; MetaNetX MNXR102526

Genes: contig_35_175665_174418, contig_37_70901_69663, contig_24_124472_123483, contig_34_102331_100994, contig_12_432198_431245

Subsystem: peptidoglycan recycling I